Galactose metabolism in Bacteroides thetaiotaomicron (metagenomic species pangenome msp_0011)
Subsystem of Gut microbiome atlas model msp_0011, a genome-scale metabolic model of Bacteroides thetaiotaomicron (metagenomic species pangenome msp_0011). It holds 27 reactions.
The model file names no subsystems; reactions are grouped by the subsystem or pathway that their identifiers have in BiGG, VMH, KEGG or MetaCyc, so a group may be only a fragment of its pathway.

1. UDPglucose 4-epimerase (rxn00214), EC 5.1.3.2
   UDP-glucose ⇌ UDP-galactose  (cytosol)

2. UDP-D-galactopyranose furanomutase (rxn00358), EC 5.4.99.9
   UDP-galactose ⇌ UDP-D-galacto-1,4-furanose  (cytosol)

3. 2-Dehydro-3-deoxy-D-galactonate-6-phosphate (rxn00783), EC 4.1.2.21
   2-Dehydro-3-deoxy-D-galactonate 6-phosphate ⇌ Pyruvate + Glyceraldehyde3-phosphate  (cytosol)

4. D-Tagatose 1,6-bisphosphate triosephosphate lyase (rxn00787), EC 4.1.2.40
   D-Tagatose 1,6-biphosphate ⇌ Glycerone-phosphate + Glyceraldehyde3-phosphate  (cytosol)

5. Galactosylglycerol galactohydrolase (rxn00819), EC 3.2.1.22
   H2O + Galactosylglycerol → Glycerol + Galactose  (cytosol)

6. ATP:D-galactose 1-phosphotransferase (rxn00808), EC 2.7.1.6
   ATP + Galactose → ADP + D-Galactose 1-phosphate  (cytosol)

7. D-Galactose:oxygen 6-oxidoreductase (rxn00814), EC 1.1.3.9
   H2O + O2 + Galactose → H2O2 + H+ + D-Galactonate  (cytosol)

8. D-Galactonate hydro-lyase (rxn02173), EC 4.2.1.6
   D-Galactonate → H2O + 2-Dehydro-3-deoxy-D-galactonate  (cytosol)

9. 1-alpha-D-Galactosyl-myo-inositol galactohydrolase (rxn00890), EC 3.2.1.22
   H2O + Galactinol → Galactose + L-Inositol  (cytosol)

10. 1-alpha-D-Galactosyl-myo-inositol:sucrose (rxn01738), EC 2.4.1.82
   Sucrose + Galactinol ⇌ L-Inositol + Melitose  (cytosol)

11. Raffinose galactohydrolase (rxn00818), EC 3.2.1.22
   H2O + Melitose → Sucrose + Galactose  (cytosol)

12. alpha-D-Glucoside glucohydrolase (rxn00575), EC 3.2.1.20, 3.2.1.26, 3.2.1.48
   H2O + Sucrose → D-Glucose + D-Fructose  (cytosol)

13. Raffinose fructohydrolase (rxn01737), EC 3.2.1.26
   H2O + Melitose → D-Fructose + Melibiose  (cytosol)

14. alpha-D-Glucoside glucohydrolase (rxn00817), EC 3.2.1.20, 3.2.1.22
   H2O + Melibiose → D-Glucose + Galactose  (cytosol)

15. Epimelibiose galactohydrolase (rxn00977), EC 3.2.1.22
   H2O + Epimelibiose → Galactose + D-Mannose  (cytosol)

16. Melibiitol galactohydrolase (rxn02093), EC 3.2.1.22
   H2O + Melibiitol → Galactose + Sorbitol  (cytosol)

17. a-galactosidase (stachyose) (rxn02596), EC 3.2.1.22
   H2O + Stachyose → Galactose + Melitose  (cytosol)

18. Stachyose fructohydrolase (rxn02597), EC 3.2.1.26
   H2O + Stachyose → D-Fructose + Manninotriose  (cytosol)

19. rxn03838, EC 3.2.1.22
   H2O + Manninotriose → Galactose + Melibiose  (cytosol)

20. Protein-N(pai)-phosphohistidine:sugar N(pai)-phosphotransferase (rxn06677), EC 2.7.1.69
   H+ + LACT + Protein N-pros-phosphohistidine → Lactose-6-phosphate + Protein histidine  (cytosol)

21. Protein-N(pai)-phosphohistidine:sugar N(pai)-phosphotransferase (rxn06934), EC 2.7.1.69
   H+ + Dulcose + Protein N-pros-phosphohistidine → Galactitol 1-phosphate + Protein histidine  (cytosol)

22. Galactitol-1-phosphate:NAD oxidoreductase (rxn03856), EC 1.1.1.251
   NAD + Galactitol 1-phosphate ⇌ NADH + H+ + D-Tagatose 6-phosphate  (cytosol)

23. ATP:D-tagatose-6-phosphate 1-phosphotransferase (rxn02314), EC 2.7.1.11, 2.7.1.144, 2.7.1.145, 2.7.1.56
   ATP + D-Tagatose 6-phosphate → ADP + D-Tagatose 1,6-biphosphate  (cytosol)

24. ITP:D-Tagatose 6-phosphate 1-phosphotransferase (rxn02317), EC 2.7.1.11
   ITP + D-Tagatose 6-phosphate ⇌ IDP + D-Tagatose 1,6-biphosphate  (cytosol)

25. CTP:D-Tagatose 6-phosphate 1-phosphotransferase (rxn02315), EC 2.7.1.11
   CTP + D-Tagatose 6-phosphate → CDP + D-Tagatose 1,6-biphosphate  (cytosol)

26. UTP:D-Tagatose 6-phosphate 1-phosphotransferase (rxn02316), EC 2.7.1.11
   UTP + D-Tagatose 6-phosphate → UDP + D-Tagatose 1,6-biphosphate  (cytosol)

27. Protein-N(pai)-phosphohistidine:D-Galactosamine (rxn11879), EC 2.7.1.69
   H+ + D-Chondrosamine + Protein N-pros-phosphohistidine → D-Galactosamine 6-phosphate + Protein histidine  (cytosol)